Reactions with no subsystem in Ligilactobacillus ruminis (part 3 of 3)
Subsystem of Lactobacillus ruminis strain ATCC 27780 (Tjmoutinho/Lactobacillus), a genome-scale metabolic model of Ligilactobacillus ruminis. It holds 349 reactions and 193 genes.

- H2O + Brachiose => 2 D-Glucose in the cytosol. Isomaltose 6-alpha-D-glucanohydrolase (EC 3.2.1.10), encoded by 1623_._10_._peg_._155.
- => RNA transcription in the cytosol. RNA transcription, encoded by 1623_._10_._peg_._1105 and 1623_._10_._peg_._1377 and 1623_._10_._peg_._1690 and 1623_._10_._peg_._1691 and 1623_._10_._peg_._1800 and 1623_._10_._peg_._1801 and 1623_._10_._peg_._36 and 1623_._10_._peg_._590 and 1623_._10_._peg_._654.
- H2O + 1-tetradec-7-enoyl-sn-glycerol 3-phosphate => 2 H+ + Glycerol-3-phosphate + tetradecenoate in the cytosol. Lysophospholipase L1 (2-acylglycerophosphotidate, n-C14:1) (periplasm) (EC 3.1.1.5), encoded by 1623_._10_._peg_._50.
- H2O + N-Methylhexanamide <=> Methanamine + Hexanoate in the cytosol. N-Methylhexanamide amidohydrolase (EC 3.5.1.39), encoded by 1623_._10_._peg_._95.
- alpha-D-Hexose 1-phosphate <=> alpha-D-Hexose 6-phosphate in the cytosol. alpha-D-Hexose 1-phosphate 1,6-phosphomutase (EC 5.4.2.2), encoded by 1623_._10_._peg_._1965.
- 24 ATP + 24 D-Alanine + Isotetradecanoyllipoteichoic acid (n=24), linked, unsubstituted => 24 PPi + 24 AMP + 48 H+ + Isotetradecanoyllipoteichoic acid (n=24), linked, D-alanine substituted in the cytosol. isotetradecanoyl-lipoteichoic acid synthesis (n=24), unlinked, D-alanine substituted, encoded by 1623_._10_._peg_._1979.
- H2O + Ala-Leu => L-Alanine + L-Leucine in the cytosol. aminopeptidase (EC 3.4.13.18), encoded by 1623_._10_._peg_._2229 or 1623_._10_._peg_._680.
- NAD + Secondary alcohol <=> NADH + H+ + Ketone in the cytosol. Secondary_alcohol:NAD+ oxidoreductase (EC 1.1.1.1), encoded by 1623_._10_._peg_._200 or 1623_._10_._peg_._2134 or 1623_._10_._peg_._858.
- => Protein biosynthesis in the cytosol. Protein biosynthesis, encoded by (1623_._10_._peg_._2031 or 1623_._10_._peg_._2032) and (1623_._10_._peg_._750 or 1623_._10_._peg_._901) and 1623_._10_._peg_._10 and 1623_._10_._peg_._1003 and 1623_._10_._peg_._1089 and 1623_._10_._peg_._1095 and 1623_._10_._peg_._1097 and 1623_._10_._peg_._11 and 1623_._10_._peg_._12 and 1623_._10_._peg_._1267 and 1623_._10_._peg_._1279 and 1623_._10_._peg_._13 and 1623_._10_._peg_._1327 and 1623_._10_._peg_._14 and 1623_._10_._peg_._1437 and 1623_._10_._peg_._1447 and 1623_._10_._peg_._1448 and 1623_._10_._peg_._1450 and 1623_._10_._peg_._1494 and 1623_._10_._peg_._15 and 1623_._10_._peg_._16 and 1623_._10_._peg_._1635 and 1623_._10_._peg_._1659 and 1623_._10_._peg_._1660 and 1623_._10_._peg_._1661 and 1623_._10_._peg_._1694 and 1623_._10_._peg_._1695 and 1623_._10_._peg_._17 and 1623_._10_._peg_._18 and 1623_._10_._peg_._19 and 1623_._10_._peg_._20 and 1623_._10_._peg_._2037 and 1623_._10_._peg_._2063 and 1623_._10_._peg_._21 and 1623_._10_._peg_._22 and 1623_._10_._peg_._23 and 1623_._10_._peg_._24 and 1623_._10_._peg_._25 and 1623_._10_._peg_._26 and 1623_._10_._peg_._27 and 1623_._10_._peg_._28 and 1623_._10_._peg_._283 and 1623_._10_._peg_._29 and 1623_._10_._peg_._33 and 1623_._10_._peg_._34 and 1623_._10_._peg_._35 and 1623_._10_._peg_._37 and 1623_._10_._peg_._43 and 1623_._10_._peg_._44 and 1623_._10_._peg_._469 and 1623_._10_._peg_._474 and 1623_._10_._peg_._509 and 1623_._10_._peg_._523 and 1623_._10_._peg_._524 and 1623_._10_._peg_._576 and 1623_._10_._peg_._584 and 1623_._10_._peg_._595 and 1623_._10_._peg_._618 and 1623_._10_._peg_._619 and 1623_._10_._peg_._644 and 1623_._10_._peg_._651 and 1623_._10_._peg_._652 and 1623_._10_._peg_._658 and 1623_._10_._peg_._663 and 1623_._10_._peg_._664 and 1623_._10_._peg_._666 and 1623_._10_._peg_._745 and 1623_._10_._peg_._746 and 1623_._10_._peg_._756 and 1623_._10_._peg_._757 and 1623_._10_._peg_._766 and 1623_._10_._peg_._915 and 1623_._10_._peg_._916.
- ATP + 1,2-Diisohexadecanoyl-sn-glycerol <=> ADP + 1,2-diisohexadecanoyl-sn-glycerol 3-phosphate in the cytosol. isohexadecanoyl-Diacylglycerol kinase (EC 2.7.1.107), encoded by 1623_._10_._peg_._648.
- CTP + 1,2-diisohexadecanoyl-sn-glycerol 3-phosphate <=> PPi + H+ + CDP-1,2-diisohexadecanoylglycerol in the cytosol. isohexadecanoyl-phosphatidate cytidylyltransferase (EC 2.7.7.41), encoded by 1623_._10_._peg_._1149.
- L-Serine + CDP-1,2-diisohexadecanoylglycerol => CMP + 2 H+ + Diisohexadecanoylphosphatidylserine in the cytosol. isohexadecanoyl-CDPdiacylglycerol-serine O-phosphatidyltransferase (EC 2.7.8.8), encoded by 1623_._10_._peg_._101.
- 2 H+ + Diisohexadecanoylphosphatidylserine <=> CO2 + Diisohexadecanoylphosphatidylethanolamine in the cytosol. isohexadecanoyl-phosphatidylserine decarboxylase (EC 4.1.1.65), encoded by 1623_._10_._peg_._100.
- H2O + 2-Acyl-sn-glycero-3-phosphoglycerol tetradec-7-enoyl => H+ + Glycerophosphoglycerol + tetradecenoate in the cytosol. Lysophospholipase L2 (2-acylglycerophosphoglycerol, n-C14:1) (EC 3.1.1.5), encoded by 1623_._10_._peg_._50.
- 24 ATP + 24 D-Alanine + Palmitoyllipoteichoic acid (n=24), linked, unsubstituted => 24 PPi + 24 AMP + 48 H+ + Palmitoyllipoteichoic acid (n=24), linked, D-alanine substituted in the cytosol. palmitoyl-lipoteichoic acid synthesis (n=24), unlinked, D-alanine substituted, encoded by 1623_._10_._peg_._1979.
- 24 ATP + 24 D-Alanine + Isohexadecanoyllipoteichoic acid (n=24), linked, unsubstituted => 24 PPi + 24 AMP + 48 H+ + Isohexadecanoyllipoteichoic acid (n=24), linked, D-alanine substituted in the cytosol. isohexadecanoyl-lipoteichoic acid synthesis (n=24), unlinked, D-alanine substituted, encoded by 1623_._10_._peg_._1979.
- 5 H2O + Dextrin => 6 D-Glucose in the cytosol. Maltodextrin glucosidase (dextrin), encoded by 1623_._10_._peg_._155.
- UDP-glucosamine <=> UDP-galactosamine in the cytosol. UDPglucosamine 4-epimerase (EC 5.1.3.16), encoded by 1623_._10_._peg_._214.
- H2O + 1,3-Bisphospho-D-glycerate => Phosphate + H+ + 3-Phosphoglycerate in the cytosol. 3-Phospho-D-glyceroyl phosphate phosphohydrolase (EC 3.6.1.7), encoded by 1623_._10_._peg_._1419 or 1623_._10_._peg_._958.
- H2O + Arbutin-6P <=> D-glucose-6-phosphate + Quinol in the cytosol. Arbutin 6-phosphate glucohydrolase (EC 3.2.1.86), encoded by 1623_._10_._peg_._1030 or 1623_._10_._peg_._1119 or 1623_._10_._peg_._1125 or 1623_._10_._peg_._147.
- H2O + Salicin-6P => D-glucose-6-phosphate + Saligenin in the cytosol. 6-phospho-beta-glucosidase, encoded by 1623_._10_._peg_._1030 or 1623_._10_._peg_._1119 or 1623_._10_._peg_._1125 or 1623_._10_._peg_._147.
- hexadecanoyl-acp + Malonyl-acyl-carrierprotein- => CO2 + ACP + 3-Oxooctodecanoyl-ACP in the cytosol. 3-Oxooctodecanoyl-ACP:malonyl-[acyl-carrier-protein] C-acyltransferase (decarboxylating) (EC 2.3.1.0), encoded by (1623_._10_._peg_._1310 or 1623_._10_._peg_._718) and 1623_._10_._peg_._1314.
- H2O + 5-Hydroxyisourate => CO2 + H+ + (R)-Allantoin in the cytosol. rxn04132, no gene assigned.
- ATP + Viomycin <=> ADP + H+ + O-Phosphoviomycin in the cytosol. ATP:viomycin O-phosphotransferase (EC 2.7.1.103), encoded by 1623_._10_._peg_._648.
- ATP + 1,2-Dianteisopentadecanoyl-sn-glycerol <=> ADP + 1,2-dianteisopentadecanoyl-sn-glycerol 3-phosphate in the cytosol. anteisopentadecanoyl-Diacylglycerol kinase (EC 2.7.1.107), encoded by 1623_._10_._peg_._648.
- CTP + 1,2-dianteisopentadecanoyl-sn-glycerol 3-phosphate <=> PPi + H+ + CDP-1,2-dianteisopentadecanoylglycerol in the cytosol. anteisopentadecanoyl-phosphatidate cytidylyltransferase (EC 2.7.7.41), encoded by 1623_._10_._peg_._1149.
- L-Serine + CDP-1,2-dianteisopentadecanoylglycerol => CMP + 2 H+ + Dianteisopentadecanoylphosphatidylserine in the cytosol. anteisopentadecanoyl-CDPdiacylglycerol-serine O-phosphatidyltransferase (EC 2.7.8.8), encoded by 1623_._10_._peg_._101.
- 2 H+ + Dianteisopentadecanoylphosphatidylserine <=> CO2 + Dianteisopentadecanoylphosphatidylethanolamine in the cytosol. anteisopentadecanoyl-phosphatidylserine decarboxylase (EC 4.1.1.65), encoded by 1623_._10_._peg_._100.
- 24 ATP + 24 D-Alanine + Anteisopentadecanoyllipoteichoic acid (n=24), linked, unsubstituted => 24 PPi + 24 AMP + 47 H+ + Anteisopentadecanoyllipoteichoic acid (n=24), linked, D-alanine substituted in the cytosol. anteisopentadecanoyl-lipoteichoic acid synthesis (n=24), unlinked, D-alanine substituted, encoded by 1623_._10_._peg_._1979.
- H2O + Se-Adenosylselenohomocysteine <=> Adenosine + Selenohomocysteine in the cytosol. Se-Adenosylselenohomocysteine hydrolase (EC 3.3.1.1), encoded by 1623_._10_._peg_._670 or 1623_._10_._peg_._885.
- H2O + 2-Acyl-sn-glycero-3-phosphoethanolamine tetradec-7-enoyl => H+ + Glycerophosphoethanolamine + tetradecenoate in the cytosol. Lysophospholipase L2 (2-acylglycerophosphoethanolamine, n-C14:1) (EC 3.1.1.5), encoded by 1623_._10_._peg_._50.
- ATP + Protein histidine <=> ADP + H+ + Protein N-pros-phosphohistidine in the cytosol. ATP:protein-L-histidine N(pi)-phosphotransferase (EC 2.7.13.1), encoded by 1623_._10_._peg_._1295 or 1623_._10_._peg_._761.
- CMP-N-acetylneuraminate + GM2 <=> CMP + H+ + GD2 in the cytosol. rxn06750 (EC 2.4.99.8), encoded by 1623_._10_._peg_._687.
- NADH + H+ + 4-methyl-trans-pent-2-enoyl-ACP => NAD + 4-methyl-pentanoyl-ACP in the cytosol. 4-methyl-trans-pent-2-enoyl-ACP:NAD+ oxidoreductase (A-specific) (EC 1.3.1.0), encoded by 1623_._10_._peg_._1320.
- Malonyl-acyl-carrierprotein- + 4-methyl-pentanoyl-ACP => CO2 + ACP + 6-methyl-3-oxo-heptanoyl-ACP in the cytosol. 4-methyl-pentanoyl-ACP:malonyl-[acyl-carrier-protein] C-acyltransferase (decarboxylating) (EC 2.3.1.0), encoded by (1623_._10_._peg_._1310 or 1623_._10_._peg_._718) and 1623_._10_._peg_._1314.
- NADH + H+ + 12-methyl-trans-tridec-2-enoyl-ACP => NAD + 12-methyl-tridecanoyl-ACP in the cytosol. 12-methyl-trans-tridec-2-enoyl-ACP:NAD+ oxidoreductase (A-specific) (EC 1.3.1.0), encoded by 1623_._10_._peg_._1320.
- Malonyl-acyl-carrierprotein- + 12-methyl-tridecanoyl-ACP => CO2 + ACP + 14-methyl-3-oxo-pentadecanoyl-ACP in the cytosol. 12-methyl-tridecanoyl-ACP:malonyl-[acyl-carrier-protein] C-acyltransferase (decarboxylating) (EC 2.3.1.0), encoded by (1623_._10_._peg_._1310 or 1623_._10_._peg_._718) and 1623_._10_._peg_._1314.
- Protein serine <=> [Protein]-D-serine in the cytosol. [Protein]-L-serine epimerase (EC 5.1.1.16), encoded by 1623_._10_._peg_._254.
- ADP + ribose-5-phosphate <=> Phosphate + ADPribose in the cytosol. ADP:D-ribose-5-phosphate adenylyltransferase (EC 2.7.7.35), encoded by 1623_._10_._peg_._2192.
- CMP-N-acetylneuraminate + alpha-N-Acetylneuraminyl-2,3-beta-D-galactosyl-R <=> CMP + H+ + alpha-N-Acetylneuraminyl-2,8-alpha-N-acetylneuraminyl-2,3-beta-D- galactosyl-R in the cytosol. CMP-N-acetylneuraminate:alpha-N-acetylneuraminyl-2,3-beta-D-galactoside alpha-2,8-N-acetylneuraminyltransferase (EC 2.4.99.8), encoded by 1623_._10_._peg_._687.
- H2O + H+ + L-2-Lysophosphatidylethanolamine => Glycerophosphoethanolamine + ocdca in the cytosol. Lysophospholipase L1 (2-acylglycerophosphoethanolamine, n-C18:0) (periplasm) (EC 3.1.1.5), encoded by 1623_._10_._peg_._50.
- H2O + S-Methyl-3-phospho-1-thio-D-glycerate <=> Phosphate + H+ + S-Methyl-1-thio-D-glycerate in the cytosol. S-Methyl-3-phospho-1-thio-D-glycerate phosphohydrolase (EC 3.1.3.14), encoded by 1623_._10_._peg_._827.
- 3-Lysolecithin <=> 2-Lysolecithin in the cytosol. Lysolecithin 2,3-acylmutase (EC 5.4.1.1), encoded by 1623_._10_._peg_._1525 or 1623_._10_._peg_._1815.
- H2O + 2-tetradec-7-enoyl-sn-glycerol 3-phosphate => 2 H+ + Glycerol-3-phosphate + tetradecenoate in the cytosol. Lysophospholipase L2 (2-acylglycerophosphotidate, n-C14:1) (EC 3.1.1.5), encoded by 1623_._10_._peg_._50.
- ATP + 1,2-Diacyl-sn-glycerol didodecanoyl <=> ADP + 1,2-didodecanoyl-sn-glycerol 3-phosphate in the cytosol. diacylglycerol kinase (n-C12:0) (EC 2.7.1.107), encoded by 1623_._10_._peg_._648.
- CTP + 1,2-didodecanoyl-sn-glycerol 3-phosphate <=> PPi + H+ + CDP-1,2-didodecanoylglycerol in the cytosol. CDP-diacylglycerol synthetase (n-C12:0) (EC 2.7.7.41), encoded by 1623_._10_._peg_._1149.
- L-Serine + CDP-1,2-didodecanoylglycerol => CMP + 2 H+ + phosphatidylserine didodecanoyl in the cytosol. Phosphatidylserine syntase (n-C12:0) (EC 2.7.8.8), encoded by 1623_._10_._peg_._101.
- 2 H+ + phosphatidylserine didodecanoyl <=> CO2 + phosphatidylethanolamine didodecanoyl in the cytosol. Phosphatidylserine decarboxylase (n-C12:0) (EC 4.1.1.65), encoded by 1623_._10_._peg_._100.
- UDP-glucose + glucosyl-galactosyl-glucosyl-inner core oligosaccharide lipid A <=> UDP + glucosyl-glucosyl-galactosyl-glucosyl-inner core oligosaccharide lipid A in the cytosol. glucosyltransferase III (LPS core synthesis), encoded by 1623_._10_._peg_._1036.
- H2O + cellobiose 6-phoshate => D-Glucose + D-glucose-6-phosphate in the cytosol. 6-phospho-beta-D-glucosyl-(1->4)-D-glucose 6-phosphoglucohydrolase (EC 3.2.1.86), encoded by (1623_._10_._peg_._1030 or 1623_._10_._peg_._1119 or 1623_._10_._peg_._1125 or 1623_._10_._peg_._147) or (1623_._10_._peg_._1030 or 1623_._10_._peg_._1119 or 1623_._10_._peg_._1125 or 1623_._10_._peg_._147).
- NADH + H+ + 8-methyl-trans-non-2-enoyl-ACP => NAD + 8-methyl-nonanoyl-ACP in the cytosol. 8-methyl-trans-non-2-enoyl-ACP:NAD+ oxidoreductase (A-specific) (EC 1.3.1.0), encoded by 1623_._10_._peg_._1320.
- Malonyl-acyl-carrierprotein- + 8-methyl-nonanoyl-ACP => CO2 + ACP + 10-methyl-3-oxo-undecanoyl-ACP in the cytosol. 8-methyl-nonanoyl-ACP:malonyl-[acyl-carrier-protein] C-acyltransferase (decarboxylating) (EC 2.3.1.0), encoded by (1623_._10_._peg_._1310 or 1623_._10_._peg_._718) and 1623_._10_._peg_._1314.
- ATP + NH3 + Undecaprenyl-diphospho-N-acetylmuramoyl--N-acetylglucosamine-L-ala-D-glu-meso-2-6-diaminopimeloyl-D-ala-D-ala => ADP + Phosphate + H+ + Undecaprenyl-diphospho-N-acetylmuramoyl-(N-acetylglucosamine)-L-alanyl-D-glutaminyl-meso-2,6-diaminopimeloyl-D-alanyl-D-alanine in the cytosol. Undecaprenyl-diphospho-N-acetylmuramoyl-(N-acetylglucosamine)- (EC 6.3.1.2), encoded by 1623_._10_._peg_._891.
- AMP + Triphosphate <=> ADP + PPi in the cytosol. adenylate kinase (Inorganic triphosphate), encoded by 1623_._10_._peg_._31.
- H2O + 5-Hydroxyisourate => CO2 + H+ + Allantoin in the cytosol. rxn04133, no gene assigned.
- H2O + Acetamide => NH3 + Acetate in the cytosol. Acetamide amidohydrolase (EC 3.5.1.4), encoded by 1623_._10_._peg_._1725.
- H2O2 + trdrd => 2 H2O + trdox in the cytosol. hydrogen peroxide reductase (thioredoxin) (EC 1.11.1.-), encoded by Thioredoxin or Thioredoxin or Thioredoxin.
- NADH + H+ + trans-Octodec-2-enoyl-ACP => NAD + Octodecanoyl-ACP in the cytosol. trans-Octodec-2-enoyl-ACP:NAD+ oxidoreductase (A-specific) (EC 1.3.1.0), encoded by 1623_._10_._peg_._1320.
- ATP + 1,2-Diisotetradecanoyl-sn-glycerol <=> ADP + 1,2-diisotetradecanoyl-sn-glycerol 3-phosphate in the cytosol. isotetradecanoyl-Diacylglycerol kinase (EC 2.7.1.107), encoded by 1623_._10_._peg_._648.
- CTP + 1,2-diisotetradecanoyl-sn-glycerol 3-phosphate <=> PPi + H+ + CDP-1,2-diisotetradecanoylglycerol in the cytosol. isotetradecanoyl-phosphatidate cytidylyltransferase (EC 2.7.7.41), encoded by 1623_._10_._peg_._1149.
- L-Serine + CDP-1,2-diisotetradecanoylglycerol => CMP + 2 H+ + Diisotetradecanoylphosphatidylserine in the cytosol. isotetradecanoyl-CDPdiacylglycerol-serine O-phosphatidyltransferase (EC 2.7.8.8), encoded by 1623_._10_._peg_._101.
- 2 H+ + Diisotetradecanoylphosphatidylserine <=> CO2 + Diisotetradecanoylphosphatidylethanolamine in the cytosol. isotetradecanoyl-phosphatidylserine decarboxylase (EC 4.1.1.65), encoded by 1623_._10_._peg_._100.
- ATP + 1,2-Diacyl-sn-glycerol ditetradecanoyl <=> ADP + 1,2-ditetradecanoyl-sn-glycerol 3-phosphate in the cytosol. diacylglycerol kinase (n-C14:0) (EC 2.7.1.107), encoded by 1623_._10_._peg_._648.
- CTP + 1,2-ditetradecanoyl-sn-glycerol 3-phosphate <=> PPi + H+ + CDP-1,2-ditetradecanoylglycerol in the cytosol. CDP-diacylglycerol synthetase (n-C14:0) (EC 2.7.7.41), encoded by 1623_._10_._peg_._1149.
- L-Serine + CDP-1,2-ditetradecanoylglycerol => CMP + 2 H+ + phosphatidylserine ditetradecanoyl in the cytosol. Phosphatidylserine syntase (n-C14:0) (EC 2.7.8.8), encoded by 1623_._10_._peg_._101.
- 2 H+ + phosphatidylserine ditetradecanoyl <=> CO2 + phosphatidylethanolamine ditetradecanoyl in the cytosol. Phosphatidylserine decarboxylase (n-C14:0) (EC 4.1.1.65), encoded by 1623_._10_._peg_._100.
- 2-Dehydropantoate <=> Formaldehyde + 3-Methyl-2-oxobutanoate in the cytosol. 2-dehydropantoate formaldehyde-lyase (3-methyl-2-oxobutanoate-forming) (EC 2.1.2.11, 4.1.2.12), encoded by 1623_._10_._peg_._1500.
- NAD + Formaldehyde + Mycothiol <=> NADH + H+ + S-Formylmycothiol in the cytosol. formaldehyde:NAD+ oxidoreductase (mycothiol-formylating) (EC 1.2.1.-, 1.2.1.66), encoded by 1623_._10_._peg_._1483.
- ATP + 1,2-Diacyl-sn-glycerol dihexadec-9-enoyl <=> ADP + 1,2-dihexadec-9-enoyl-sn-glycerol 3-phosphate in the cytosol. diacylglycerol kinase (n-C16:1) (EC 2.7.1.107), encoded by 1623_._10_._peg_._648.
- CTP + 1,2-dihexadec-9-enoyl-sn-glycerol 3-phosphate <=> PPi + H+ + CDP-1,2-dihexadec-9-enoylglycerol in the cytosol. CDP-diacylglycerol synthetase (n-C16:1) (EC 2.7.7.41), encoded by 1623_._10_._peg_._1149.
- L-Serine + CDP-1,2-dihexadec-9-enoylglycerol => CMP + 2 H+ + phosphatidylserine dihexadec-9-enoyl in the cytosol. Phosphatidylserine syntase (n-C16:1) (EC 2.7.8.8), encoded by 1623_._10_._peg_._101.
- 2 H+ + phosphatidylserine dihexadec-9-enoyl <=> CO2 + phosphatidylethanolamine dihexadec-9enoyl in the cytosol. Phosphatidylserine decarboxylase (n-C16:1) (EC 4.1.1.65), encoded by 1623_._10_._peg_._100.
- UDP-glucose + 1,2-Diacyl-sn-glycerol dioctadecanoyl => UDP + Monoglucosyl-1,2 distearoylglycerol in the cytosol. stearoyl-UDP-glucosyltransferase (monoglucosyl), no gene assigned.
- UDP-glucose + Monoglucosyl-1,2 distearoylglycerol => UDP + Diglucosyl-1,2 distearoylglycerol in the cytosol. stearoyl-UDP-glucosyltransferase (diglucosyl), no gene assigned.
- 24 CDPglycerol + Diglucosyl-1,2 distearoylglycerol => 24 CMP + 24 H+ + Stearoyllipoteichoic acid (n=24), linked, unsubstituted in the cytosol. stearoyl-lipoteichoic acid synthesis (n=24), linked, unsubstituted (EC 2.7.8.12), no gene assigned.
- 24 ATP + 24 D-Alanine + Stearoyllipoteichoic acid (n=24), linked, unsubstituted => 24 PPi + 24 AMP + 48 H+ + Stearoyllipoteichoic acid (n=24), linked, D-alanine substituted in the cytosol. stearoyl-lipoteichoic acid synthesis (n=24), unlinked, D-alanine substituted, encoded by 1623_._10_._peg_._1979.
- 24 UDP-glucose + Stearoyllipoteichoic acid (n=24), linked, unsubstituted => 24 UDP + Stearoyllipoteichoic acid (n=24), linked, glucose substituted in the cytosol. stearoyl-lipoteichoic acid synthesis (n=24), linked, glucose substituted (EC 2.4.1.52), no gene assigned.
- 24 UDP-N-acetylglucosamine + Stearoyllipoteichoic acid (n=24), linked, unsubstituted => 24 UDP + Stearoyllipoteichoic acid (n=24), linked, N-acetyl-D-glucosamine in the cytosol. stearoyl-lipoteichoic acid synthesis (n=24), linked, N-acetylglucosamine substituted (EC 2.7.8.-), no gene assigned.
- NAD + H+ + 2 Cob(I)yrinate diamide => NADH + 2 Cob(II)yrinate diamide in the cytosol. cob(II)yrinic acid a,c-diamide reductase, no gene assigned.
- Isopentenyldiphosphate + all-trans-Hexaprenyl diphosphate => PPi + H+ + all-trans-Heptaprenyl diphosphate in the cytosol. trans-hexaprenyltranstransferase (EC 2.5.1.-, 2.5.1.30), no gene assigned.
- Isopentenyldiphosphate + all-trans-Heptaprenyl diphosphate => PPi + H+ + Farnesylfarnesylgeraniol in the cytosol. rxn12008 (EC 2.5.1.-), no gene assigned.
- H2O + 30 UDP-glucose + 30 UDP-N-acetyl-D-galactosamine => 30 UDP + 30 H+ + 30 UMP + tcam in the cytosol. TECA4S, no gene assigned.
- O2 + 2-Octaprenyl-6-methoxyphenol => H2O + 2-Octaprenyl-6-methoxy-1,4-benzoquinone in the cytosol. 2-octaprenyl-6-methoxyphenol hydroxylase, no gene assigned.
- UDP-glucose + 1,2-Diisoheptadecanoyl-sn-glycerol => UDP + Monoglucosyl-1,2 diisoheptadecanoylglycerol in the cytosol. isoheptadecanoyl-UDP-glucosyltransferase (monoglucosyl), no gene assigned.
- UDP-glucose + Monoglucosyl-1,2 diisoheptadecanoylglycerol => UDP + Diglucosyl-1,2 diisoheptadecanoylglycerol in the cytosol. isoheptadecanoyl-UDP-glucosyltransferase (diglucosyl), no gene assigned.
- 24 CDPglycerol + Diglucosyl-1,2 diisoheptadecanoylglycerol => 24 CMP + 24 H+ + Isoheptadecanoyllipoteichoic acid (n=24), linked, unsubstituted in the cytosol. isoheptadecanoyl-lipoteichoic acid synthesis (n=24), linked, unsubstituted (EC 2.7.8.12), no gene assigned.
- 24 ATP + 24 D-Alanine + Isoheptadecanoyllipoteichoic acid (n=24), linked, unsubstituted => 24 PPi + 24 AMP + 48 H+ + Isoheptadecanoyllipoteichoic acid (n=24), linked, D-alanine substituted in the cytosol. isoheptadecanoyl-lipoteichoic acid synthesis (n=24), unlinked, D-alanine substituted, encoded by 1623_._10_._peg_._1979.
- 24 UDP-N-acetylglucosamine + Isoheptadecanoyllipoteichoic acid (n=24), linked, unsubstituted => 24 UDP + Isoheptadecanoyllipoteichoic acid (n=24), linked, N-acetyl-D-glucosamine in the cytosol. isoheptadecanoyl-lipoteichoic acid synthesis (n=24), linked, N-acetylglucosamine substituted (EC 2.7.8.-), no gene assigned.
- 24 UDP-glucose + Isoheptadecanoyllipoteichoic acid (n=24), linked, unsubstituted => 24 UDP + Isoheptadecanoyllipoteichoic acid (n=24), linked, glucose substituted in the cytosol. isoheptadecanoyl-lipoteichoic acid synthesis (n=24), linked, glucose substituted (EC 2.4.1.52), no gene assigned.
- H2O + Adenosine 3-5-bisphosphate => Phosphate + AMP in the cytosol. Adenosine 3',5'-bisphosphate 3'-phosphohydrolase (EC 3.1.3.7), no gene assigned.
- 45 CDPglycerol + N-Acetyl-beta-D-mannosaminyl-1,4-N-acetyl-D- glucosaminyldiphosphoundecaprenol => 45 CMP + 45 H+ + Prenol-45n teichoic acid in the cytosol. CDP-glycerol:poly(glycerophosphate) glycerophosphotransferase (EC 2.7.8.12), no gene assigned.
- 45 ATP + 45 D-Alanine + Prenol-45n teichoic acid => 45 PPi + 45 AMP + 90 H+ + Prenol-45n teichoic acid-alanine substituted in the cytosol. D-alanine-poly(phosphoribitol) ligase (EC 6.1.1.13), encoded by 1623_._10_._peg_._1979 and 1623_._10_._peg_._1981 and 1623_._10_._peg_._1982.
- 45 UDP-glucose + Prenol-45n teichoic acid => 45 UDP + Prenol-45n teichoic acid-glucose substituted in the cytosol. Poly(glycerol-phosphate) alpha-glucosyltransferase (EC 2.4.1.52), no gene assigned.
- O2 + 2 2-Octaprenylphenol => 2 2-Octaprenyl-6-hydroxyphenol in the cytosol. 2-octaprenylphenol hydroxylase, no gene assigned.
- UDP-glucose + 1,2-Dianteisoheptadecanoyl-sn-glycerol => UDP + Monoglucosyl-1,2 dianteisoheptadecanoylglycerol in the cytosol. anteisoheptadecanoyl-UDP-glucosyltransferase (monoglucosyl), no gene assigned.
- UDP-glucose + Monoglucosyl-1,2 dianteisoheptadecanoylglycerol => UDP + Diglucosyl-1,2 dianteisoheptadecanoylglycerol in the cytosol. anteisoheptadecanoyl-UDP-glucosyltransferase (diglucosyl), no gene assigned.
- 24 CDPglycerol + Diglucosyl-1,2 dianteisoheptadecanoylglycerol => 24 CMP + 24 H+ + Anteisoheptadecanoyllipoteichoic acid (n=24), linked, unsubstituted in the cytosol. anteisoheptadecanoyl-lipoteichoic acid synthesis (n=24), linked, unsubstituted (EC 2.7.8.12), no gene assigned.
- 24 ATP + 24 D-Alanine + Anteisoheptadecanoyllipoteichoic acid (n=24), linked, unsubstituted => 24 PPi + 24 AMP + 48 H+ + Anteisoheptadecanoyllipoteichoic acid (n=24), linked, D-alanine substituted in the cytosol. anteisoheptadecanoyl-lipoteichoic acid synthesis (n=24), unlinked, D-alanine substituted, encoded by 1623_._10_._peg_._1979.
- 24 UDP-N-acetylglucosamine + Anteisoheptadecanoyllipoteichoic acid (n=24), linked, unsubstituted => 24 UDP + Anteisoheptadecanoyllipoteichoic acid (n=24), linked, N-acetyl-D-glucosamine in the cytosol. anteisoheptadecanoyl-lipoteichoic acid synthesis (n=24), linked, N-acetylglucosamine substituted (EC 2.7.8.-), no gene assigned.
- 24 UDP-glucose + Anteisoheptadecanoyllipoteichoic acid (n=24), linked, unsubstituted => 24 UDP + Anteisoheptadecanoyllipoteichoic acid (n=24), linked, glucose substituted in the cytosol. anteisoheptadecanoyl-lipoteichoic acid synthesis (n=24), linked, glucose substituted (EC 2.4.1.52), no gene assigned.
- ATP + H2CO3 + Holo-[carboxylase] <=> ADP + Phosphate + H+ + Carboxybiotin-carboxyl-carrier protein in the cytosol. biotin-carboxyl-carrier-protein:carbon-dioxide ligase (ADP-forming) (EC 6.3.4.14), encoded by (1623_._10_._peg_._1618 or 1623_._10_._peg_._1621) and 1623_._10_._peg_._1315 and 1623_._10_._peg_._1317.
- Acetyl-CoA + Carboxybiotin-carboxyl-carrier protein => Malonyl-CoA + Holo-[carboxylase] in the cytosol. Acetyl-CoA:carbon-dioxide ligase (ADP-forming) (EC 6.4.1.2), encoded by 1623_._10_._peg_._1318 and 1623_._10_._peg_._1319.
- ADPglucose + glycogen(n-1) <=> ADP + Glycogen in the cytosol. glycogen synthase (ADPGlc) (EC 2.4.1.21), encoded by 1623_._10_._peg_._1533.
- Phosphate + Glycogen <=> Glucose-1-phosphate + glycogen(n-1) in the cytosol. 1,4-alpha-glucan-branching enzyme, encoded by 1623_._10_._peg_._1534.
- L-Lactate + Menaquinone 8 => Pyruvate + Menaquinol 8 in the cytosol. L-Lactate dehydrogenase (menaquinone) (EC 1.1.2.3), encoded by 1623_._10_._peg_._2045 or 1623_._10_._peg_._67.
- S-Adenosyl-homocysteine + H+ + Acetaldehyde + Cobalt-precorrin 6 => H2O + S-Adenosyl-L-methionine + Cobalt-precorrin 5 in the cytosol. precorrin-5 C1-methyltransferase (EC 2.1.1.-), no gene assigned.
- S-Adenosyl-L-methionine + 2-Demethylmenaquinone 8 => S-Adenosyl-homocysteine + H+ + Menaquinone 8 in the cytosol. S-adenosylmethione:2-demethylmenaquinone methyltransferase, no gene assigned.
- S-Adenosyl-homocysteine + Cobalt-precorrin 3 => S-Adenosyl-L-methionine + 2 H+ + Cobalt-precorrin 2 in the cytosol. Cobalt-precorrin-2 C(20)-methyltransferase (EC 2.1.1.151), no gene assigned.
- CO2 + 2 S-Adenosyl-homocysteine + H+ + Cobalt-precorrin 8 => 2 S-Adenosyl-L-methionine + Cobalt-precorrin 6B in the cytosol. precorrin-6Y C5,15-methyltransferase (decarboxylating) (EC 2.1.1.132), no gene assigned.
- S-Adenosyl-homocysteine + H+ + Menaquinone 7 => S-Adenosyl-L-methionine + 2dmmq7 in the cytosol. S-adenosylmethione:2-demthylmenaquinone methyltransferase (menaquinone 7), no gene assigned.
- NADH + CO2 + PPi + H+ + 2dmmq7 => NAD + 1-4-Dihydroxy-2-naphthoate + all-trans-Heptaprenyl diphosphate in the cytosol. 1,4-dihydroxy-2-naphthoate octaprenyltransferase, no gene assigned.